Path2Models BMID000000140741: Zeatin biosynthesis
Organism: Dehalococcoides sp. (strain CBDB1)
1 reaction and 1 gene.
The model assigns no subsystems; reactions are grouped by the KEGG pathway of their KEGG reaction, so a group may be only a fragment of its pathway. Arrows are two-way because the pipeline did not curate directions.

- Dimethylallyl diphosphate + polynucleotide <=> diphosphate(3-) + tRNA containing 6-isopentenyladenosine in the intracellular. delta2-isopentenyl-diphosphate:tRNA isopentenyltransferase (EC 2.5.1.75, 2.5.1.8), encoded by cbdb_A716. KEGG R01122.